# Cardiolipin Biosynthesis CL(8:0/20:0/23:0/25:0) (SMP0245889)

Organism: Homo sapiens
Category: Metabolite Pathway / Metabolic

## Description
Cardiolipin (CL) is an important component of the inner mitochondrial membrane where it constitutes about 20% of the total lipid composition. It is essential for the optimal function of numerous enzymes that are involved in mitochondrial energy metabolism (Wikipedia). Cardiolipin biosynthesis occurs mainly in the mitochondria, but there also exists an alternative synthesis route for CDP-diacylglycerol that takes place in the endoplasmic reticulum. This second route may supplement this pathway. All membrane-localized enzymes are coloured dark green in the image. First, dihydroxyacetone phosphate (or glycerone phosphate) from glycolysis is used by the cytosolic enzyme glycerol-3-phosphate dehydrogenase [NAD(+)] to synthesize sn-glycerol 3-phosphate. Second, the mitochondrial outer membrane enzyme glycerol-3-phosphate acyltransferase esterifies an acyl-group to the sn-1 position of sn-glycerol 3-phosphate to form 1-acyl-sn-glycerol 3-phosphate (lysophosphatidic acid or LPA). Third, the enzyme 1-acyl-sn-glycerol-3-phosphate acyltransferase converts LPA into phosphatidic acid (PA or 1,2-diacyl-sn-glycerol 3-phosphate) by esterifying an acyl-group to the sn-2 position of the glycerol backbone. PA is then transferred to the inner mitochondrial membrane to continue cardiolipin synthesis. Fourth, magnesium-dependent phosphatidate cytidylyltransferase catalyzes the conversion of PA into CDP-diacylglycerol. Fifth, CDP-diacylglycerol--glycerol-3-phosphate 3-phosphatidyltransferase synthesizes phosphatidylglycerophosphate (PGP). Sixth, phosphatidylglycerophosphatase and protein-tyrosine phosphatase dephosphorylates PGP to form phosphatidylglycerol (PG). Last, cardiolipin synthase catalyzes the synthesis of cardiolipin by transferring a phosphatidyl group from a second CDP-diacylglycerol to PG. It requires a divalent metal cation cofactor.

## Proteins
Glycerol-3-phosphate dehydrogenase [NAD(+)], cytoplasmic (GPD1, P21695); 1-Acyl-sn-glycerol-3-phosphate acyltransferase epsilon (AGPAT5, Q9NUQ2); Phosphatidate cytidylyltransferase 2 (CDS2, O95674); CDP-diacylglycerol--glycerol-3-phosphate 3-phosphatidyltransferase, mitochondrial (PGS1, Q32NB8); Phosphatidylglycerophosphatase and protein-tyrosine phosphatase 1 (PTPMT1, Q8WUK0); Cardiolipin synthase (CRLS1, Q9UJA2); Glycerol-3-phosphate acyltransferase

## Genes in the diagram
GPAM

## Metabolites
Coenzyme A; Cytidine monophosphate; Cytidine triphosphate; Dihydroxyacetone phosphate; Eicosanoyl-CoA; Glycerol 3-phosphate; Hydrogen Ion; LysoPA(8:0/0:0); NAD; NADH; Octanoyl-CoA; PA(8:0/20:0); PG(16:0/16:0); Phosphate; Pyrophosphate; Water

## Reactions among these elements
1. Dihydroxyacetone phosphate + NADH => Glycerol 3-phosphate + NAD; catalyst: Glycerol-3-phosphate dehydrogenase [NAD(+)], cytoplasmic (GPD1)
2. Octanoyl-CoA + Glycerol 3-phosphate => Coenzyme A + LysoPA(8:0/0:0); catalyst: Glycerol-3-phosphate acyltransferase (GPAM)

## References
PMID 16678169, PMID 21173190, PMID 22409430, PMID 18238778, PMID 24549054, PMID 7772607, PMID 14702039, PMID 17974005